Cofactor and Prosthetic Group Biosynthesis in Leifsonia xyli subsp. cynodontis DSM 46306
Subsystem of KBase model GCF_000470775.1, a genome-scale metabolic model of Leifsonia xyli subsp. cynodontis DSM 46306. It holds 4 reactions and 4 genes.
The model file names no subsystems; reactions are grouped by the subsystem or pathway that their identifiers have in BiGG, VMH, KEGG or MetaCyc, so a group may be only a fragment of its pathway.

1. 2C-methyl-D-erythritol 2,4 cyclodiphosphate dehydratase (rxn05293_c0)
   NADH + H+ + 2-C-methyl-D-erythritol2-4-cyclodiphosphate -> H2O + NAD + 1-Hydroxy-2-methyl-2-butenyl 4-diphosphate  (cytosol)
   Genes: O159_RS06595

2. thiazole phosphate synthesis (rxn09310_c0)
   ATP + L-Tyrosine + L-Cysteine + 1-deoxy-D-xylulose5-phosphate -> H2O + CO2 + PPi + AMP + L-Alanine + 2 H+ + 4-Methyl-5--2-phosphoethyl-thiazole + 4-Hydroxy-benzylalcohol  (cytosol)
   Genes: O159_RS08775 and O159_RS08640 and O159_RS04765

3. 4-amino-2-methyl-5-phosphomethylpyrimidine synthetase (rxn08131_c0)
   H2O + NAD + AIR -> NADH + 2 Formate + 4 H+ + 4-Amino-5-phosphomethyl-2-methylpyrimidine  (cytosol)

4. S-adenosylmethione:2-demethylmenaquinone methyltransferase (rxn10094_c0)
   S-Adenosyl-L-methionine + 2-Demethylmenaquinone 8 -> S-Adenosyl-homocysteine + H+ + Menaquinone 8  (cytosol)